Metabolic pathways - Methanobacterium subterraneum (part 1 of 4)
KEGG pathway msub01100
Organism: Methanobacterium subterraneum (Prokaryotes > Archaea > Methanobacteriota > Methanobacterium)
The steps and any description are KEGG's general ones. This genome's genes are matched to them by orthology.
Class: Pathway map

## 2-Oxocarboxylic acid chain extension, 2-oxoglutarate => 2-oxoadipate => 2-oxopimelate => 2-oxosuberate (module M00608, complete in this genome)
1) 2-Oxoglutarate + Acetyl-CoA <=> (R)-2-Hydroxybutane-1,2,4-tricarboxylate. Acetyl-CoA + H2O + 2-Oxoglutarate <=> (R)-2-Hydroxybutane-1,2,4-tricarboxylate + CoA (R00271, EC 2.3.3.14). Catalysed by methanogen homocitrate synthase: aksA (BK009_11615).
2) (R)-2-Hydroxybutane-1,2,4-tricarboxylate <=> (Z)-But-1-ene-1,2,4-tricarboxylate. (R)-2-Hydroxybutane-1,2,4-tricarboxylate <=> (Z)-But-1-ene-1,2,4-tricarboxylate + H2O (R03444, EC 4.2.1.114). Catalysed by methanogen homoaconitase large subunit: BK009_11610; methanogen homoaconitase small subunit: BK009_01700.
3) (Z)-But-1-ene-1,2,4-tricarboxylate <=> Homoisocitrate. Homoisocitrate <=> (Z)-But-1-ene-1,2,4-tricarboxylate + H2O (R04371, EC 4.2.1.114). Catalysed by methanogen homoaconitase large subunit: BK009_11610; methanogen homoaconitase small subunit: BK009_01700.
Alternative to steps 2-3: (R)-2-Hydroxybutane-1,2,4-tricarboxylate <=> Homoisocitrate (R09720, EC 4.2.1.114). Catalysed by methanogen homoaconitase large subunit: BK009_11610; methanogen homoaconitase small subunit: BK009_01700.
4) Homoisocitrate <=> 2-Oxoadipate. Homoisocitrate + NAD+ <=> 2-Oxoadipate + CO2 + NADH + H+ (R01934, EC 1.1.1.87). Catalysed by methanogen homoisocitrate dehydrogenase: BK009_06025.
5) 2-Oxoadipate + Acetyl-CoA <=> (R)-(Homo)2-citrate. 2-Oxoadipate + Acetyl-CoA + H2O <=> (R)-(Homo)2-citrate + CoA (R08331, EC 2.3.3.-). Catalysed by methanogen homocitrate synthase: aksA.
6) (R)-(Homo)2-citrate <=> cis-(Homo)2-aconitate. (R)-(Homo)2-citrate <=> cis-(Homo)2-aconitate + H2O (R10392, EC 4.2.1.114). Catalysed by methanogen homoaconitase large subunit: BK009_11610; methanogen homoaconitase small subunit: BK009_01700.
7) cis-(Homo)2-aconitate <=> (-)-threo-Iso(homo)2-citrate. cis-(Homo)2-aconitate + H2O <=> (-)-threo-Iso(homo)2-citrate (R10393, EC 4.2.1.114). Catalysed by methanogen homoaconitase large subunit: BK009_11610; methanogen homoaconitase small subunit: BK009_01700.
Alternative to steps 6-7: (R)-(Homo)2-citrate <=> (-)-threo-Iso(homo)2-citrate (R10391, EC 4.2.1.114). Catalysed by methanogen homoaconitase large subunit: BK009_11610; methanogen homoaconitase small subunit: BK009_01700.
8) (-)-threo-Iso(homo)2-citrate <=> 2-Oxopimelate. (-)-threo-Iso(homo)2-citrate + NAD+ <=> 2-Oxopimelate + CO2 + NADH + H+ (R08214, EC 1.1.1.-). Catalysed by methanogen homoisocitrate dehydrogenase: BK009_06025.
9) 2-Oxopimelate + Acetyl-CoA <=> (R)-(Homo)3-citrate. 2-Oxopimelate + Acetyl-CoA + H2O <=> (R)-(Homo)3-citrate + CoA (R08332, EC 2.3.3.-). Catalysed by methanogen homocitrate synthase: aksA.
10) (R)-(Homo)3-citrate <=> cis-(Homo)3-aconitate. (R)-(Homo)3-citrate <=> cis-(Homo)3-aconitate + H2O (R10395, EC 4.2.1.114). Catalysed by methanogen homoaconitase large subunit: BK009_11610; methanogen homoaconitase small subunit: BK009_01700.
11) cis-(Homo)3-aconitate <=> (-)-threo-Iso(homo)3-citrate. cis-(Homo)3-aconitate + H2O <=> (-)-threo-Iso(homo)3-citrate (R10396, EC 4.2.1.114). Catalysed by methanogen homoaconitase large subunit: BK009_11610; methanogen homoaconitase small subunit: BK009_01700.
Alternative to steps 10-11: (R)-(Homo)3-citrate <=> (-)-threo-Iso(homo)3-citrate (R10394, EC 4.2.1.114). Catalysed by methanogen homoaconitase large subunit: BK009_11610; methanogen homoaconitase small subunit: BK009_01700.
12) (-)-threo-Iso(homo)3-citrate <=> 2-Oxosuberate. (-)-threo-Iso(homo)3-citrate + NAD+ <=> 2-Oxosuberate + CO2 + NADH + H+ (R08215, EC 1.1.1.-). Catalysed by methanogen homoisocitrate dehydrogenase: BK009_06025.

## Cobalamin biosynthesis, anaerobic, uroporphyrinogen III => sirohydrochlorin => cobyrinate a,c-diamide (module M00924, complete in this genome)
1) Uroporphyrinogen III <=> Precorrin 2. 2 S-Adenosyl-L-methionine + Uroporphyrinogen III <=> 2 S-Adenosyl-L-homocysteine + Precorrin 2 (R03194, EC 2.1.1.107). Catalysed by uroporphyrin-III C-methyltransferase: BK009_01190.
2) Precorrin 2 <=> Sirohydrochlorin. Precorrin 2 + NAD+ <=> Sirohydrochlorin + NADH + H+ (R03947, EC 1.3.1.76). Catalysed by precorrin-2 dehydrogenase: BK009_10770.
3) Sirohydrochlorin <=> Cobalt-sirohydrochlorin. Sirohydrochlorin + Cobalt ion <=> Cobalt-sirohydrochlorin + 2 H+ (R05807, EC 4.99.1.3). Catalysed by sirohydrochlorin cobalto/nickelchelatase: BK009_08975.
4) Cobalt-sirohydrochlorin <=> Cobalt-factor III. Cobalt-sirohydrochlorin + S-Adenosyl-L-methionine <=> Cobalt-factor III + S-Adenosyl-L-homocysteine (R05808, EC 2.1.1.151). Catalysed by precorrin-2/cobalt-factor-2 C20-methyltransferase: BK009_09200.
5) Cobalt-factor III <=> Cobalt-precorrin 4. S-Adenosyl-L-methionine + Cobalt-factor III + Reduced acceptor <=> S-Adenosyl-L-homocysteine + Cobalt-precorrin 4 + Acceptor (R11580, EC 2.1.1.272). Catalysed by precorrin-3B C17-methyltransferase / cobalt-factor III methyltransferase: BK009_09380.
6) Cobalt-precorrin 4 <=> Cobalt-precorrin 5A. Cobalt-precorrin 4 + S-Adenosyl-L-methionine <=> Cobalt-precorrin 5A + S-Adenosyl-L-homocysteine (R05810, EC 2.1.1.271). Catalysed by precorrin-4/cobalt-precorrin-4 C11-methyltransferase: BK009_04585.
7) Cobalt-precorrin 5A <=> Cobalt-precorrin 5B. Cobalt-precorrin 5A + H2O <=> Cobalt-precorrin 5B + Acetaldehyde (R07772, EC 3.7.1.12). Catalysed by cobalt-precorrin 5A hydrolase: BK009_09410.
8) Cobalt-precorrin 5B <=> Cobalt-precorrin 6. Cobalt-precorrin 5B + S-Adenosyl-L-methionine <=> Cobalt-precorrin 6 + S-Adenosyl-L-homocysteine (R07773, EC 2.1.1.195). Catalysed by cobalt-precorrin-5B (C1)-methyltransferase: BK009_01875.
9) Cobalt-precorrin 6 <=> Cobalt-dihydro-precorrin 6. Cobalt-precorrin 6 + NADH + H+ <=> Cobalt-dihydro-precorrin 6 + NAD+ (R05812, EC 1.3.1.106). Catalysed by precorrin-6A/cobalt-precorrin-6A reductase: BK009_00395.
10) Cobalt-dihydro-precorrin 6 <=> Cobalt-precorrin 7. Cobalt-dihydro-precorrin 6 + S-Adenosyl-L-methionine <=> Cobalt-precorrin 7 + S-Adenosyl-L-homocysteine + CO2 (R07774, EC 2.1.1.196). Catalysed by cobalt-precorrin-6B (C15)-methyltransferase: BK009_04025.
11) Cobalt-precorrin 7 <=> Cobalt-precorrin 8. Cobalt-precorrin 7 + S-Adenosyl-L-methionine <=> Cobalt-precorrin 8 + S-Adenosyl-L-homocysteine (R07775, EC 2.1.1.289). Catalysed by cobalt-precorrin-7 (C5)-methyltransferase: BK009_10095.
12) Cobalt-precorrin 8 <=> Cobyrinate (R05814, EC 5.4.99.60). Catalysed by precorrin-8X/cobalt-precorrin-8 methylmutase: cbiC (BK009_01115).
13) Cobyrinate <=> Cob(II)yrinate a,c diamide. Cobyrinate + 2 L-Glutamine + 2 ATP + 2 H2O <=> Cob(II)yrinate a,c diamide + 2 L-Glutamate + 2 ADP + 2 Orthophosphate (R05815, EC 6.3.5.11). Catalysed by cobyrinic acid a,c-diamide synthase: BK009_09695.

## Methanogenesis, CO2 => methane (module M00567, complete in this genome)
1) CO2 <=> Formylmethanofuran. Formylmethanofuran + 2 Oxidized ferredoxin + H2O <=> Methanofuran + 2 Reduced ferredoxin + CO2 + 2 H+ (R03015, EC 1.2.7.12). Catalysed by formylmethanofuran dehydrogenase subunit A: BK009_10365; formylmethanofuran dehydrogenase subunit B: BK009_10375; formylmethanofuran dehydrogenase subunit C: BK009_10370; formylmethanofuran dehydrogenase subunit D: BK009_10360; 4Fe-4S ferredoxin: BK009_10015; 4Fe-4S ferredoxin: BK009_10350, BK009_10500; 4Fe-4S ferredoxin: BK009_10355; formylmethanofuran dehydrogenase subunit E: BK009_09240.
2) Formylmethanofuran <=> 5-Formyl-5,6,7,8-tetrahydromethanopterin. Formylmethanofuran + 5,6,7,8-Tetrahydromethanopterin <=> Methanofuran + 5-Formyl-5,6,7,8-tetrahydromethanopterin (R03390, EC 2.3.1.101). Catalysed by formylmethanofuran--tetrahydromethanopterin N-formyltransferase: BK009_02535, BK009_08310.
3) 5-Formyl-5,6,7,8-tetrahydromethanopterin <=> 5,10-Methenyltetrahydromethanopterin. 5,10-Methenyltetrahydromethanopterin + H2O <=> 5-Formyl-5,6,7,8-tetrahydromethanopterin + H+ (R03464, EC 3.5.4.27). Catalysed by methenyltetrahydromethanopterin cyclohydrolase: BK009_00605.
4) 5,10-Methenyltetrahydromethanopterin <=> 5,10-Methylenetetrahydromethanopterin. 5,10-Methylenetetrahydromethanopterin + Coenzyme F420 + H+ <=> 5,10-Methenyltetrahydromethanopterin + Reduced coenzyme F420 (R04456, EC 1.5.98.1). Catalysed by methylenetetrahydromethanopterin dehydrogenase: BK009_09725.
5) 5,10-Methylenetetrahydromethanopterin <=> 5-Methyl-5,6,7,8-tetrahydromethanopterin. 5,10-Methylenetetrahydromethanopterin + Reduced coenzyme F420 <=> 5-Methyl-5,6,7,8-tetrahydromethanopterin + Coenzyme F420 (R04464, EC 1.5.98.2). Catalysed by 5,10-methylenetetrahydromethanopterin reductase: BK009_06580.
6) 5-Methyl-5,6,7,8-tetrahydromethanopterin + Coenzyme M => 2-(Methylthio)ethanesulfonate. 5-Methyl-5,6,7,8-tetrahydromethanopterin + Coenzyme M + 2 Sodium cation(side 1) <=> 5,6,7,8-Tetrahydromethanopterin + 2-(Methylthio)ethanesulfonate + 2 Sodium cation(side 2) (R04347, EC 7.2.1.4). Catalysed by tetrahydromethanopterin S-methyltransferase subunit A: BK009_07380; tetrahydromethanopterin S-methyltransferase subunit B: BK009_07385; tetrahydromethanopterin S-methyltransferase subunit C: BK009_07390; tetrahydromethanopterin S-methyltransferase subunit D: BK009_07395; tetrahydromethanopterin S-methyltransferase subunit E: BK009_07400; tetrahydromethanopterin S-methyltransferase subunit F: BK009_07375; tetrahydromethanopterin S-methyltransferase subunit G: BK009_07370; tetrahydromethanopterin S-methyltransferase subunit H: BK009_07365.
7) 2-(Methylthio)ethanesulfonate + Coenzyme B <=> Methane + Coenzyme M 7-mercaptoheptanoylthreonine-phosphate heterodisulfide. Coenzyme B + 2-(Methylthio)ethanesulfonate <=> Coenzyme M 7-mercaptoheptanoylthreonine-phosphate heterodisulfide + Methane (R04541, EC 2.8.4.1). Catalysed by methyl-coenzyme M reductase alpha subunit: BK009_07405, BK009_08295; methyl-coenzyme M reductase beta subunit: BK009_07425, BK009_08280; methyl-coenzyme M reductase gamma subunit: BK009_07410, BK009_08290.
8) Coenzyme M 7-mercaptoheptanoylthreonine-phosphate heterodisulfide <=> Coenzyme B + Coenzyme M. Coenzyme B + Coenzyme M + 2 Oxidized ferredoxin <=> Coenzyme M 7-mercaptoheptanoylthreonine-phosphate heterodisulfide + 2 Reduced ferredoxin + 2 H+ (R11931, EC 1.8.7.3). Catalysed by heterodisulfide reductase subunit A2: BK009_09050; heterodisulfide reductase subunit B2: BK009_05285; heterodisulfide reductase subunit C2: BK009_05290; heterodisulfide reductase subunit A1: BK009_02465; heterodisulfide reductase subunit B1: BK009_02470; heterodisulfide reductase subunit C1: BK009_02475. Alternatively: Coenzyme M 7-mercaptoheptanoylthreonine-phosphate heterodisulfide + Dihydromethanophenazine <=> Coenzyme B + Coenzyme M + Methanophenazine (R04540, EC 1.8.98.1). Catalysed by heterodisulfide reductase subunit D: BK009_03990. Alternatively: Coenzyme B + Coenzyme M + 2 Coenzyme F420 + 2 Reduced ferredoxin + 2 H+ <=> Coenzyme M 7-mercaptoheptanoylthreonine-phosphate heterodisulfide + 2 Reduced coenzyme F420 + 2 Oxidized ferredoxin (R11928, EC 1.8.98.4). Catalysed by heterodisulfide reductase subunit A2: BK009_09050; heterodisulfide reductase subunit B2: BK009_05285; heterodisulfide reductase subunit C2: BK009_05290. Alternatively: Coenzyme B + Coenzyme M + 2 Reduced ferredoxin + 2 H+ <=> Coenzyme M 7-mercaptoheptanoylthreonine-phosphate heterodisulfide + 2 Oxidized ferredoxin + 2 Hydrogen (R11943, EC 1.8.98.5). Catalysed by heterodisulfide reductase subunit A2: BK009_09050; heterodisulfide reductase subunit B2: BK009_05285; heterodisulfide reductase subunit C2: BK009_05290; F420-non-reducing hydrogenase large subunit: BK009_05685, BK009_07305; F420-non-reducing hydrogenase iron-sulfur subunit: BK009_07315, BK009_10245; F420-non-reducing hydrogenase small subunit: BK009_05680, BK009_07310. Alternatively: Coenzyme B + Coenzyme M + 2 Reduced ferredoxin + 2 CO2 + 2 H+ <=> Coenzyme M 7-mercaptoheptanoylthreonine-phosphate heterodisulfide + 2 Oxidized ferredoxin + 2 Formate (R11944, EC 1.8.98.6). Catalysed by formate dehydrogenase (coenzyme F420) beta subunit: BK009_10240, BK009_10250; heterodisulfide reductase subunit A2: BK009_09050; heterodisulfide reductase subunit B2: BK009_05285; heterodisulfide reductase subunit C2: BK009_05290; F420-non-reducing hydrogenase iron-sulfur subunit: BK009_07315, BK009_10245; formate dehydrogenase (coenzyme F420) alpha subunit: BK009_10255.

## Valine/isoleucine biosynthesis, pyruvate => valine / 2-oxobutanoate => isoleucine (module M00019, complete in this genome)
1) Pyruvate <=> (S)-2-Acetolactate. (S)-2-Acetolactate + CO2 <=> 2 Pyruvate (R00226, EC 2.2.1.6). Catalysed by acetolactate synthase I/II/III large subunit: BK009_06295, BK009_09620; acetolactate synthase I/III small subunit: BK009_09615.
2) (S)-2-Acetolactate <=> 3-Hydroxy-3-methyl-2-oxobutanoic acid (R05071, EC 1.1.1.86). Catalysed by ketol-acid reductoisomerase: BK009_09610.
3) 3-Hydroxy-3-methyl-2-oxobutanoic acid => (R)-2,3-Dihydroxy-3-methylbutanoate. (R)-2,3-Dihydroxy-3-methylbutanoate + NADP+ <=> 3-Hydroxy-3-methyl-2-oxobutanoic acid + NADPH + H+ (R04440, EC 1.1.1.86). Catalysed by ketol-acid reductoisomerase: BK009_09610.
Alternative to steps 2-3: (S)-2-Acetolactate => (R)-2,3-Dihydroxy-3-methylbutanoate. (R)-2,3-Dihydroxy-3-methylbutanoate + NADP+ <=> (S)-2-Acetolactate + NADPH + H+ (R04439, EC 1.1.1.86). Catalysed by ketol-acid reductoisomerase: BK009_09610.
4) (R)-2,3-Dihydroxy-3-methylbutanoate <=> 3-Methyl-2-oxobutanoic acid. (R)-2,3-Dihydroxy-3-methylbutanoate <=> 3-Methyl-2-oxobutanoic acid + H2O (R04441, EC 4.2.1.9). Catalysed by dihydroxy-acid dehydratase: BK009_09655.
5) 3-Methyl-2-oxobutanoic acid <=> L-Valine. L-Valine + 2-Oxoglutarate <=> 3-Methyl-2-oxobutanoic acid + L-Glutamate (R01214, EC 2.6.1.42). Catalysed by branched-chain amino acid aminotransferase: BK009_09575.
6) New starting compound: 2-Oxobutanoate <=> (S)-2-Aceto-2-hydroxybutanoate. Pyruvate + 2-Oxobutanoate <=> (S)-2-Aceto-2-hydroxybutanoate + CO2 (R08648, EC 2.2.1.6). Catalysed by acetolactate synthase I/II/III large subunit: BK009_06295, BK009_09620; acetolactate synthase I/III small subunit: BK009_09615.
7) (S)-2-Aceto-2-hydroxybutanoate <=> (R)-3-Hydroxy-3-methyl-2-oxopentanoate (R05069, EC 1.1.1.86). Catalysed by ketol-acid reductoisomerase: BK009_09610.
8) (R)-3-Hydroxy-3-methyl-2-oxopentanoate => (R)-2,3-Dihydroxy-3-methylpentanoate. (R)-2,3-Dihydroxy-3-methylpentanoate + NADP+ <=> (R)-3-Hydroxy-3-methyl-2-oxopentanoate + NADPH + H+ (R05068, EC 1.1.1.86). Catalysed by ketol-acid reductoisomerase: BK009_09610.
9) (R)-2,3-Dihydroxy-3-methylpentanoate <=> (S)-3-Methyl-2-oxopentanoic acid. (R)-2,3-Dihydroxy-3-methylpentanoate <=> (S)-3-Methyl-2-oxopentanoic acid + H2O (R05070, EC 4.2.1.9). Catalysed by dihydroxy-acid dehydratase: BK009_09655.
10) (S)-3-Methyl-2-oxopentanoic acid <=> L-Isoleucine. L-Isoleucine + 2-Oxoglutarate <=> (S)-3-Methyl-2-oxopentanoic acid + L-Glutamate (R02199, EC 2.6.1.42). Catalysed by branched-chain amino acid aminotransferase: BK009_09575.

## Methanogenesis, acetate => methane (module M00357, complete in this genome)
1) Acetate <=> Acetyl phosphate. Reaction R00315. No gene is listed for this step.
2) Acetyl phosphate <=> Acetyl-CoA. Reaction R00230. No gene is listed for this step.
Alternative to steps 1-2: Acetate <=> Acetyl-CoA. ATP + Acetate + CoA <=> AMP + Diphosphate + Acetyl-CoA (R00235, EC 6.2.1.1). Catalysed by acetyl-CoA synthetase: BK009_02930, BK009_06300, BK009_09540, BK009_10640.
3) Acetyl-CoA <=> 5-Methyl-5,6,7,8-tetrahydromethanopterin. Acetyl-CoA + 5,6,7,8-Tetrahydromethanopterin <=> CoA + 5-Methyl-5,6,7,8-tetrahydromethanopterin + CO (R09096). Catalysed by acetyl-CoA decarbonylase/synthase, CODH/ACS complex subunit beta: BK009_06800; acetyl-CoA decarbonylase/synthase, CODH/ACS complex subunit delta: BK009_06790; acetyl-CoA decarbonylase/synthase, CODH/ACS complex subunit gamma: BK009_06785.
4) 5-Methyl-5,6,7,8-tetrahydromethanopterin + Coenzyme M => 2-(Methylthio)ethanesulfonate. Reaction R04347 (BK009_07380, BK009_07385, BK009_07390, BK009_07395, BK009_07400, BK009_07375, BK009_07370, BK009_07365), as in step 6 of module M00567.
5) 2-(Methylthio)ethanesulfonate + Coenzyme B <=> Methane + Coenzyme M 7-mercaptoheptanoylthreonine-phosphate heterodisulfide. Reaction R04541 (BK009_07405, BK009_08295, BK009_07425, BK009_08280, BK009_07410, BK009_08290), as in step 7 of module M00567.
6) Coenzyme M 7-mercaptoheptanoylthreonine-phosphate heterodisulfide <=> Coenzyme B + Coenzyme M. Reaction R11931 (BK009_09050, BK009_05285, BK009_05290, BK009_02465, BK009_02470, BK009_02475), as in step 8 of module M00567. Alternatively: Reaction R04540 (BK009_03990), as in step 8 of module M00567. Alternatively: Reaction R11928 (BK009_09050, BK009_05285, BK009_05290), as in step 8 of module M00567. Alternatively: Reaction R11943 (BK009_09050, BK009_05285, BK009_05290, BK009_05685, BK009_07305, BK009_07315, BK009_10245, BK009_05680, BK009_07310), as in step 8 of module M00567. Alternatively: Reaction R11944 (BK009_10240, BK009_10250, BK009_09050, BK009_05285, BK009_05290, BK009_07315, BK009_10245, BK009_10255), as in step 8 of module M00567.

## Lysine biosynthesis, DAP aminotransferase pathway, aspartate => lysine (module M00527, complete in this genome)
1) L-Aspartate <=> 4-Phospho-L-aspartate. ATP + L-Aspartate <=> ADP + 4-Phospho-L-aspartate (R00480, EC 2.7.2.4). Catalysed by aspartate kinase: BK009_01905.
2) 4-Phospho-L-aspartate <=> L-Aspartate 4-semialdehyde. L-Aspartate 4-semialdehyde + Orthophosphate + NADP+ <=> 4-Phospho-L-aspartate + NADPH + H+ (R02291, EC 1.2.1.11). Catalysed by aspartate-semialdehyde dehydrogenase: BK009_01920.
3) L-Aspartate 4-semialdehyde <=> (2S,4S)-4-Hydroxy-2,3,4,5-tetrahydrodipicolinate. L-Aspartate 4-semialdehyde + Pyruvate <=> (2S,4S)-4-Hydroxy-2,3,4,5-tetrahydrodipicolinate + H2O (R10147, EC 4.3.3.7). Catalysed by 4-hydroxy-tetrahydrodipicolinate synthase: BK009_01910.
4) (2S,4S)-4-Hydroxy-2,3,4,5-tetrahydrodipicolinate <=> 2,3,4,5-Tetrahydrodipicolinate. 2,3,4,5-Tetrahydrodipicolinate + NAD+ + H2O <=> (2S,4S)-4-Hydroxy-2,3,4,5-tetrahydrodipicolinate + NADH + H+ (R04198, EC 1.17.1.8). Catalysed by 4-hydroxy-tetrahydrodipicolinate reductase: BK009_01915, BK009_02955. Alternatively: 2,3,4,5-Tetrahydrodipicolinate + NADP+ + H2O <=> (2S,4S)-4-Hydroxy-2,3,4,5-tetrahydrodipicolinate + NADPH + H+ (R04199, EC 1.17.1.8). Catalysed by 4-hydroxy-tetrahydrodipicolinate reductase: BK009_01915, BK009_02955.
5) 2,3,4,5-Tetrahydrodipicolinate <=> LL-2,6-Diaminoheptanedioate. LL-2,6-Diaminoheptanedioate + 2-Oxoglutarate <=> 2,3,4,5-Tetrahydrodipicolinate + L-Glutamate + H2O (R07613, EC 2.6.1.83). Catalysed by LL-diaminopimelate aminotransferase: BK009_03545.
6) LL-2,6-Diaminoheptanedioate <=> meso-2,6-Diaminoheptanedioate (R02735, EC 5.1.1.7). Catalysed by diaminopimelate epimerase: BK009_09370.
7) meso-2,6-Diaminoheptanedioate <=> L-Lysine. meso-2,6-Diaminoheptanedioate <=> L-Lysine + CO2 (R00451, EC 4.1.1.20). Catalysed by diaminopimelate decarboxylase: BK009_09365.

## Incomplete reductive citrate cycle, acetyl-CoA => oxoglutarate (module M00620, complete in this genome)
1) Acetyl-CoA <=> Pyruvate. 2 Reduced ferredoxin + Acetyl-CoA + CO2 + 2 H+ <=> 2 Oxidized ferredoxin + Pyruvate + CoA (R01196, EC 1.2.7.1, 1.2.7.11). Catalysed by pyruvate ferredoxin oxidoreductase alpha subunit: porA (BK009_06670); pyruvate ferredoxin oxidoreductase beta subunit: BK009_06675; pyruvate ferredoxin oxidoreductase delta subunit: BK009_06665; pyruvate ferredoxin oxidoreductase gamma subunit: BK009_06660; 2-oxoglutarate/2-oxoacid ferredoxin oxidoreductase subunit alpha: BK009_10670, BK009_10875; 2-oxoglutarate/2-oxoacid ferredoxin oxidoreductase subunit beta: BK009_10675, BK009_10880.
2) Pyruvate <=> Oxaloacetate. ATP + Pyruvate + HCO3- <=> ADP + Orthophosphate + Oxaloacetate (R00344, EC 6.4.1.1). Catalysed by pyruvate carboxylase subunit A: BK009_04905; pyruvate carboxylase subunit B: BK009_07185.
3) Oxaloacetate <=> (S)-Malate. (S)-Malate + NAD+ <=> Oxaloacetate + NADH + H+ (R00342, EC 1.1.1.37). Catalysed by malate dehydrogenase: BK009_06035.
4) (S)-Malate <=> Fumarate. (S)-Malate <=> Fumarate + H2O (R01082, EC 4.2.1.2). Catalysed by fumarate hydratase subunit alpha: BK009_06690, BK009_06965; fumarate hydratase subunit beta: BK009_05010, BK009_07240.
5) Fumarate <=> Succinate. Fumarate + Coenzyme M + Coenzyme B <=> Succinate + Coenzyme M 7-mercaptoheptanoylthreonine-phosphate heterodisulfide (R10660, EC 1.3.4.1). Catalysed by fumarate reductase (CoM/CoB) subunit A: BK009_09905; fumarate reductase (CoM/CoB) subunit B: BK009_05580.
6) Succinate <=> Succinyl-CoA. ATP + Succinate + CoA <=> ADP + Orthophosphate + Succinyl-CoA (R00405, EC 6.2.1.5). Catalysed by succinyl-CoA synthetase alpha subunit: BK009_05760; succinyl-CoA synthetase beta subunit: BK009_10890.
7) Succinyl-CoA <=> 2-Oxoglutarate. 2 Reduced ferredoxin + Succinyl-CoA + CO2 + 2 H+ <=> 2 Oxidized ferredoxin + 2-Oxoglutarate + CoA (R01197, EC 1.2.7.11, 1.2.7.3). Catalysed by 2-oxoglutarate/2-oxoacid ferredoxin oxidoreductase subunit alpha: BK009_10670, BK009_10875; 2-oxoglutarate/2-oxoacid ferredoxin oxidoreductase subunit beta: BK009_10675, BK009_10880; 2-oxoglutarate ferredoxin oxidoreductase subunit delta: BK009_10870; 2-oxoglutarate ferredoxin oxidoreductase subunit gamma: BK009_10885.

## Tryptophan biosynthesis, chorismate => tryptophan (module M00023, complete in this genome)
1) Chorismate <=> Anthranilate. Chorismate + Ammonia <=> Anthranilate + Pyruvate + H2O (R00985, EC 4.1.3.27). Catalysed by anthranilate synthase component I: BK009_11500; anthranilate synthase component II: BK009_11495. Alternatively: Chorismate + L-Glutamine <=> Anthranilate + Pyruvate + L-Glutamate (R00986, EC 4.1.3.27). Catalysed by anthranilate synthase component I: BK009_11500; anthranilate synthase component II: BK009_11495.
2) Anthranilate <=> N-(5-Phospho-D-ribosyl)anthranilate. N-(5-Phospho-D-ribosyl)anthranilate + Diphosphate <=> Anthranilate + 5-Phospho-alpha-D-ribose 1-diphosphate (R01073, EC 2.4.2.18). Catalysed by anthranilate phosphoribosyltransferase: BK009_11470.
3) N-(5-Phospho-D-ribosyl)anthranilate <=> 1-(2-Carboxyphenylamino)-1-deoxy-D-ribulose 5-phosphate (R03509, EC 5.3.1.24). Catalysed by phosphoribosylanthranilate isomerase: BK009_11485.
4) 1-(2-Carboxyphenylamino)-1-deoxy-D-ribulose 5-phosphate <=> Indoleglycerol phosphate. 1-(2-Carboxyphenylamino)-1-deoxy-D-ribulose 5-phosphate <=> Indoleglycerol phosphate + CO2 + H2O (R03508, EC 4.1.1.48). Catalysed by indole-3-glycerol phosphate synthase: BK009_11490.
5) Indoleglycerol phosphate <=> L-Tryptophan. L-Serine + Indoleglycerol phosphate <=> L-Tryptophan + D-Glyceraldehyde 3-phosphate + H2O (R02722, EC 4.2.1.20). Catalysed by tryptophan synthase alpha chain: BK009_11475; tryptophan synthase beta chain: BK009_11480; tryptophan synthase beta chain: BK009_09765.

## De novo pyrimidine biosynthesis, glutamine (+ PRPP) => UMP (module M00051, complete in this genome)
1) L-Glutamine <=> Carbamoyl phosphate. 2 ATP + L-Glutamine + HCO3- + H2O <=> 2 ADP + Orthophosphate + L-Glutamate + Carbamoyl phosphate (R00575, EC 6.3.5.5). Catalysed by carbamoyl-phosphate synthase large subunit: BK009_00370; carbamoyl-phosphate synthase small subunit: BK009_00375.
2) Carbamoyl phosphate <=> N-Carbamoyl-L-aspartate. Carbamoyl phosphate + L-Aspartate <=> Orthophosphate + N-Carbamoyl-L-aspartate (R01397, EC 2.1.3.2). Catalysed by aspartate carbamoyltransferase catalytic subunit: BK009_09430; aspartate carbamoyltransferase regulatory subunit: BK009_04350.
3) N-Carbamoyl-L-aspartate <=> (S)-Dihydroorotate. (S)-Dihydroorotate + H2O <=> N-Carbamoyl-L-aspartate (R01993, EC 3.5.2.3). Catalysed by dihydroorotase: BK009_07285.
4) (S)-Dihydroorotate <=> Orotate. (S)-Dihydroorotate + NAD+ <=> Orotate + H+ + NADH (R01869, EC 1.3.1.14). Catalysed by dihydroorotate dehydrogenase electron transfer subunit: BK009_07775; dihydroorotate dehydrogenase (NAD+) catalytic subunit: BK009_07780.
5) Orotate + 5-Phospho-alpha-D-ribose 1-diphosphate <=> Orotidine 5'-phosphate. Orotidine 5'-phosphate + Diphosphate <=> Orotate + 5-Phospho-alpha-D-ribose 1-diphosphate (R01870, EC 2.4.2.10). Catalysed by orotate phosphoribosyltransferase: BK009_05410.
6) Orotidine 5'-phosphate <=> UMP. Orotidine 5'-phosphate <=> UMP + CO2 (R00965, EC 4.1.1.23). Catalysed by orotidine-5'-phosphate decarboxylase: BK009_01530.

## F420 biosynthesis, archaea (module M00378, complete in this genome)
1) 5-Amino-6-(1-D-ribitylamino)uracil <=> 5-Amino-5-(4-hydroxybenzyl)-6-(D-ribitylimino)-5,6-dihydrouracil. 5-Amino-6-(1-D-ribitylamino)uracil + L-Tyrosine + S-Adenosyl-L-methionine <=> 5-Amino-5-(4-hydroxybenzyl)-6-(D-ribitylimino)-5,6-dihydrouracil + Iminoglycine + L-Methionine + 5'-Deoxyadenosine (R12161, EC 2.5.1.147). Catalysed by 5-amino-6-(D-ribitylamino)uracil---L-tyrosine 4-hydroxyphenyl transferase: BK009_01775, BK009_03140.
2) 5-Amino-5-(4-hydroxybenzyl)-6-(D-ribitylimino)-5,6-dihydrouracil <=> 7,8-Didemethyl-8-hydroxy-5-deazariboflavin. 5-Amino-5-(4-hydroxybenzyl)-6-(D-ribitylimino)-5,6-dihydrouracil + S-Adenosyl-L-methionine <=> 7,8-Didemethyl-8-hydroxy-5-deazariboflavin + Ammonia + L-Methionine + 5'-Deoxyadenosine (R12162, EC 4.3.1.32). Catalysed by 7,8-didemethyl-8-hydroxy-5-deazariboflavin synthase: BK009_07610.
3) New starting compound: (2S)-2-Phospholactate <=> (2S)-Lactyl-2-diphospho-5'-guanosine. (2S)-2-Phospholactate + GTP <=> (2S)-Lactyl-2-diphospho-5'-guanosine + Diphosphate (R09397, EC 2.7.7.68). Catalysed by 2-phospho-L-lactate/phosphoenolpyruvate guanylyltransferase: BK009_04130.
4) (2S)-Lactyl-2-diphospho-5'-guanosine + 7,8-Didemethyl-8-hydroxy-5-deazariboflavin <=> Coenzyme F420-0. 7,8-Didemethyl-8-hydroxy-5-deazariboflavin + (2S)-Lactyl-2-diphospho-5'-guanosine <=> Coenzyme F420-0 + GMP (R09398, EC 2.7.8.28). Catalysed by LPPG:FO 2-phospho-L-lactate transferase: BK009_10795.
5) Coenzyme F420-0 <=> Coenzyme F420-1. Coenzyme F420-0 + GTP + L-Glutamate <=> Coenzyme F420-1 + GDP + Orthophosphate (R09399, EC 6.3.2.31). Catalysed by coenzyme F420-0:L-glutamate ligase / coenzyme F420-1:gamma-L-glutamate ligase: BK009_10805.
6) Coenzyme F420-1 <=> Coenzyme F420. Coenzyme F420-1 + GTP + L-Glutamate <=> Coenzyme F420 + GDP + Orthophosphate (R09400, EC 6.3.2.34). Catalysed by coenzyme F420-0:L-glutamate ligase / coenzyme F420-1:gamma-L-glutamate ligase: BK009_10805.

## Ornithine biosynthesis, glutamate => ornithine (module M00028, complete in this genome)
1) L-Glutamate <=> N-Acetyl-L-glutamate. Acetyl-CoA + L-Glutamate <=> CoA + N-Acetyl-L-glutamate (R00259, EC 2.3.1.1). Catalysed by glutamate N-acetyltransferase / amino-acid N-acetyltransferase: BK009_03910.
2) N-Acetyl-L-glutamate <=> N-Acetyl-L-glutamate 5-phosphate. ATP + N-Acetyl-L-glutamate <=> ADP + N-Acetyl-L-glutamate 5-phosphate (R02649, EC 2.7.2.8). Catalysed by acetylglutamate kinase: BK009_04320.
3) N-Acetyl-L-glutamate 5-phosphate <=> N-Acetyl-L-glutamate 5-semialdehyde. N-Acetyl-L-glutamate 5-semialdehyde + Orthophosphate + NADP+ <=> N-Acetyl-L-glutamate 5-phosphate + NADPH + H+ (R03443, EC 1.2.1.38). Catalysed by N-acetyl-gamma-glutamyl-phosphate reductase: BK009_04330.
4) N-Acetyl-L-glutamate 5-semialdehyde <=> N-Acetylornithine. N-Acetylornithine + 2-Oxoglutarate <=> N-Acetyl-L-glutamate 5-semialdehyde + L-Glutamate (R02283, EC 2.6.1.11). Catalysed by acetylornithine/N-succinyldiaminopimelate aminotransferase: BK009_09360.
5) N-Acetylornithine <=> L-Ornithine. N-Acetylornithine + L-Glutamate <=> L-Ornithine + N-Acetyl-L-glutamate (R02282, EC 2.3.1.35). Catalysed by glutamate N-acetyltransferase / amino-acid N-acetyltransferase: BK009_03910.

## Pyrimidine ribonucleotide biosynthesis, UMP => UDP/UTP,CDP/CTP (module M00052, complete in this genome)
1) UMP <=> UDP. ATP + UMP <=> ADP + UDP (R00158, EC 2.7.4.22). Catalysed by uridylate kinase: BK009_12000.
2) UDP <=> UTP. ATP + UDP <=> ADP + UTP (R00156, EC 2.7.4.6). Catalysed by nucleoside-diphosphate kinase: BK009_05890.
3) UTP <=> CTP. ATP + UTP + Ammonia <=> ADP + Orthophosphate + CTP (R00571, EC 6.3.4.2). Catalysed by CTP synthase: BK009_02410. Alternatively: ATP + UTP + L-Glutamine + H2O <=> ADP + Orthophosphate + CTP + L-Glutamate (R00573, EC 6.3.4.2). Catalysed by CTP synthase: BK009_02410.
4) CTP <=> CDP. ATP + CDP <=> ADP + CTP (R00570, EC 2.7.4.6). Catalysed by nucleoside-diphosphate kinase: BK009_05890.

## Ectoine biosynthesis, aspartate => ectoine (module M00033, complete in this genome)
1) L-Aspartate <=> 4-Phospho-L-aspartate. Reaction R00480 (BK009_01905), as in step 1 of module M00527.
2) 4-Phospho-L-aspartate <=> L-Aspartate 4-semialdehyde. Reaction R02291 (BK009_01920), as in step 2 of module M00527.
3) L-Aspartate 4-semialdehyde <=> L-2,4-Diaminobutanoate. L-Glutamate + L-Aspartate 4-semialdehyde <=> 2-Oxoglutarate + L-2,4-Diaminobutanoate (R06977, EC 2.6.1.76). Catalysed by diaminobutyrate-2-oxoglutarate transaminase: BK009_12070.
4) L-2,4-Diaminobutanoate <=> N(gamma)-Acetyldiaminobutyrate. L-2,4-Diaminobutanoate + Acetyl-CoA <=> N(gamma)-Acetyldiaminobutyrate + CoA (R06978, EC 2.3.1.178). Catalysed by L-2,4-diaminobutyric acid acetyltransferase: BK009_12065.
5) N(gamma)-Acetyldiaminobutyrate <=> Ectoine. N(gamma)-Acetyldiaminobutyrate <=> H2O + Ectoine (R06979, EC 4.2.1.108). Catalysed by L-ectoine synthase: ectC (BK009_12075).

## Molybdenum cofactor biosynthesis, GTP => molybdenum cofactor (module M00880, complete in this genome)
1) GTP <=> (8S)-3',8-Cyclo-7,8-dihydroguanosine 5'-triphosphate. GTP + S-Adenosyl-L-methionine + Reduced acceptor <=> (8S)-3',8-Cyclo-7,8-dihydroguanosine 5'-triphosphate + 5'-Deoxyadenosine + L-Methionine + Acceptor (R09394, EC 4.1.99.22). Catalysed by GTP 3',8-cyclase: BK009_10340.
2) (8S)-3',8-Cyclo-7,8-dihydroguanosine 5'-triphosphate <=> Precursor Z. (8S)-3',8-Cyclo-7,8-dihydroguanosine 5'-triphosphate + H2O <=> Precursor Z + Diphosphate (R11372, EC 4.6.1.17). Catalysed by cyclic pyranopterin monophosphate synthase: BK009_01865.
3) Precursor Z <=> Molybdopterin. Precursor Z + 2 Thiocarboxy-[sulfur-carrier protein] <=> Molybdopterin + 2 Sulfur-carrier protein (R09395, EC 2.8.1.12). Catalysed by molybdopterin synthase catalytic subunit: BK009_04040.
4) Molybdopterin <=> Adenylated molybdopterin. ATP + Molybdopterin <=> Diphosphate + Adenylated molybdopterin (R09726, EC 2.7.7.75). Catalysed by molybdopterin adenylyltransferase: BK009_05405.
5) Adenylated molybdopterin <=> Molybdoenzyme molybdenum cofactor. Adenylated molybdopterin + Molybdate <=> Molybdoenzyme molybdenum cofactor + AMP + H2O (R09735, EC 2.10.1.1). Catalysed by molybdopterin molybdotransferase: BK009_09160, BK009_11840.

## Thiamine biosynthesis, archaea, AIR (+ NAD+) => TMP/TPP (module M00896, complete in this genome)
1) Glycine + NAD+ <=> ADP-5-ethyl-4-methylthiazole-2-carboxylate. NAD+ + Glycine + Hydrogen sulfide <=> Nicotinamide + ADP-5-ethyl-4-methylthiazole-2-carboxylate + 3 H2O (R12026, EC 2.4.2.59). Catalysed by sulfide-dependent adenosine diphosphate thiazole synthase: BK009_06380.
2) ADP-5-ethyl-4-methylthiazole-2-carboxylate <=> 2-(2-Carboxy-4-methylthiazol-5-yl)ethyl phosphate. Reaction R10711. No gene is listed for this step.
